One subsystem of Escherichia coli str. K-12 substr. MG1655 merged with RP_model_1_1 (brsynth/rptools), a genome-scale metabolic model of Escherichia coli K-12: 5 reactions and 5 genes.
The model file names no subsystems; reactions are grouped by the subsystem or pathway that their identifiers have in BiGG, VMH, KEGG or MetaCyc, so a group may be only a fragment of its pathway.

1. R1D0E6BA2, EC 2.2.1.7
   H(+) + pyruvate + D-glyceraldehyde 3-phosphate -> CO2 + 1-deoxy-D-xylulose 5-phosphate  (cytoplasm)
   Genes: DXS_ECOLI
   Rhea 12605, 12606; KEGG R05636; MetaNetX MNXR97831

2. R9A4262A, EC 1.4.3.5
   O2 + pyridoxine 5'-phosphate(2-) -> pyridoxal 5'-phosphate + H2O2  (cytoplasm)
   Genes: PDXH_ECOLI
   Rhea 15149, 15150; KEGG R00278; MetaNetX MNXR102438

3. RE9474F1A, EC 1.2.1.72
   2 H(+) + NADH + 4-phospho-D-erythronate <-> H2O + D-erythrose 4-phosphate + NAD(+)  (cytoplasm)
   Genes: E4PD_ECOLI
   Rhea 12056, 12057; KEGG R01825; MetaNetX MNXR97842

4. RCB88A99D, EC 1.1.1.290
   4-phospho-D-erythronate + NAD(+) <-> H(+) + NADH + (R)-3-hydroxy-2-oxo-4-phosphonooxybutanoate  (cytoplasm)
   Genes: PDXB_ECOLI
   Rhea 18829, 18830; KEGG R04210; MetaNetX MNXR102495

5. RB62274B5, EC 2.6.1.52
   (R)-3-hydroxy-2-oxo-4-phosphonooxybutanoate + L-glutamate <-> 2-oxoglutarate + 4-(phosphonooxy)-L-threonine  (cytoplasm)
   Genes: SERC_ECOLI
   Rhea 16573, 16574; KEGG R05085; MetaNetX MNXR102169

Subsystem: metacyc:pyridoxal 5'-phosphate biosynthesis I